N10-formyl-tetrahydrofolate biosynthesis in Stanieria cyanosphaera
Subsystem of Stanieria-Cyanosphaera (paromita98/RECONSTRUCTION-OF-GENOME-SCALE-METABOLIC-MODEL), a genome-scale metabolic model of Stanieria cyanosphaera. It holds 12 reactions and 4 genes.

1. 5-Methyltetrahydrofolate:L-homocysteine S-methyltransferase (rxn00693_c0), EC 2.1.1.13
   Homocysteine + 5-Methyltetrahydrofolate -> L-Methionine + Tetrahydrofolate  (cytosol)
   Genes: NC_019748_1_4887975_4891514

2. 5,6,7,8-Tetrahydrofolate:NAD+ oxidoreductase (rxn00684_c0), EC 1.5.1.3, 1.5.1.4
   NAD + Tetrahydrofolate <-> H+ + NADH + Dihydrofolate  (cytosol)

3. 5,6,7,8-Tetrahydrofolate:NADP+ oxidoreductase (rxn00686_c0), EC 1.5.1.3, 1.5.1.4
   NADP + Tetrahydrofolate <-> H+ + NADPH + Dihydrofolate  (cytosol)

4. Dihydrofolate:NAD+ oxidoreductase (rxn01601_c0), EC 1.5.1.3, 1.5.1.4
   NAD + Dihydrofolate <-> H+ + NADH + Folate  (cytosol)

5. Dihydrofolate:NADP+ oxidoreductase (rxn01602_c0), EC 1.5.1.3, 1.5.1.4
   H+ + NADPH + Folate -> NADP + Dihydrofolate  (cytosol)

6. 5,6,7,8-tetrahydrofolate:NADP+ oxidoreductase (rxn12649_c0), EC 1.5.1.3, 1.5.1.4
   2 H+ + 2 NADPH + Folate -> 2 NADP + Tetrahydrofolate  (cytosol)

7. 5,10-Methylenetetrahydrofolate:glycine hydroxymethyltransferase (rxn00692_c0), EC 2.1.2.1
   H2O + Glycine + 5-10-Methylenetetrahydrofolate <-> L-Serine + Tetrahydrofolate  (cytosol)
   Genes: NC_019748_1_4062012_4060738

8. 5,10-methylenetetrahydromethanopterin:glycine hydroxymethyltransferase (rxn15964_c0), EC 2.1.2.1
   L-Serine + H4MPT -> H2O + Glycine + 5,10-Methylenetetrahydromethanopterin  (cytosol)
   Genes: NC_019748_1_4062012_4060738 Closed in the default model.

9. 5,6,7,8-Tetrahydrofolate:NAD+ oxidoreductase (rxn14120_c0), EC 1.5.1.3, 1.5.1.4
   2 H+ + 2 NADH + Folate -> 2 NAD + Tetrahydrofolate  (cytosol)

10. 5,10-methylenetetrahydrofolate:NADP+ oxidoreductase (rxn00907_c0), EC 1.5.1.5
   NADP + 5-10-Methylenetetrahydrofolate <-> NADPH + 5-10-Methenyltetrahydrofolate  (cytosol)
   Genes: NC_019748_1_1893774_1892914

11. 5,10-Methenyltetrahydrofolate 5-hydrolase(decyclizing) (rxn01211_c0), EC 3.5.4.9
   H2O + 5-10-Methenyltetrahydrofolate <-> H+ + 10-Formyltetrahydrofolate  (cytosol)
   Genes: NC_019748_1_1893762_1892908

12. 5-methyltetrahydropteroyltri-L-glutamate:L-selenohomocysteine Se-methyltransferase (rxn16206_c0), EC 2.1.1.13
   5-Methyltetrahydropteroyltri-L-glutamate + Selenohomocysteine <-> Tetrahydropteroyltri-L-glutamate + Selenomethionine  (cytosol)
   Genes: NC_019748_1_4887975_4891514

Genes: NC_019748_1_4062012_4060738, NC_019748_1_4887975_4891514, NC_019748_1_1893774_1892914, NC_019748_1_1893762_1892908